Pathway: Metabolic pathways - Pseudoduganella plicata (part 1 of 8)
KEGG pathway mpli01100
Organism: Pseudoduganella plicata (Prokaryotes > Bacteria > Betaproteobacteria > Pseudoduganella)
Projected from a reference pathway through KEGG orthologs, so not all of it need apply to this organism.
Class: Pathway map

## Fatty acid biosynthesis, elongation (module M00083, complete in this genome)
Step 1: Acetyl-[acyl-carrier protein] + Malonyl-[acyl-carrier protein] <=> Acetoacetyl-[acp]. Acetyl-[acyl-carrier protein] + Malonyl-[acyl-carrier protein] <=> Acetoacetyl-[acp] + CO2 + Acyl-carrier protein (R04355, EC 2.3.1.179, 2.3.1.41). Catalysed by 3-oxoacyl-[acyl-carrier-protein] synthase I: E1742_21165; 3-oxoacyl-[acyl-carrier-protein] synthase II: fabF (E1742_06625).
Step 2: Acetoacetyl-[acp] <=> (3R)-3-Hydroxybutanoyl-[acyl-carrier protein]. (3R)-3-Hydroxybutanoyl-[acyl-carrier protein] + NADP+ <=> Acetoacetyl-[acp] + NADPH + H+ (R04533, EC 1.1.1.100). Catalysed by 3-oxoacyl-[acyl-carrier protein] reductase: E1742_00135, fabG (E1742_06635), E1742_13960, fabG (E1742_21175), E1742_23205.
Step 3: (3R)-3-Hydroxybutanoyl-[acyl-carrier protein] <=> But-2-enoyl-[acyl-carrier protein]. (3R)-3-Hydroxybutanoyl-[acyl-carrier protein] <=> But-2-enoyl-[acyl-carrier protein] + H2O (R04428, EC 4.2.1.59). Catalysed by 3-hydroxyacyl-[acyl-carrier-protein] dehydratase: fabZ (E1742_04840), E1742_21155.
Step 4: But-2-enoyl-[acyl-carrier protein] <=> Butyryl-[acp]. Butyryl-[acp] + NAD+ <=> But-2-enoyl-[acyl-carrier protein] + NADH + H+ (R04429, EC 1.3.1.9). Catalysed by enoyl-[acyl-carrier protein] reductase I: fabI (E1742_25490). Alternatively: Butyryl-[acp] + NADP+ <=> But-2-enoyl-[acyl-carrier protein] + NADPH + H+ (R04430, EC 1.3.1.10). Catalysed by enoyl-[acyl-carrier protein] reductase I: fabI.
Step 5: Butyryl-[acp] + Malonyl-[acyl-carrier protein] <=> 3-Oxohexanoyl-[acp]. Butyryl-[acp] + Malonyl-[acyl-carrier protein] <=> 3-Oxohexanoyl-[acp] + CO2 + Acyl-carrier protein (R04952, EC 2.3.1.179, 2.3.1.41). Catalysed by 3-oxoacyl-[acyl-carrier-protein] synthase I: E1742_21165; 3-oxoacyl-[acyl-carrier-protein] synthase II: fabF.
Step 6: 3-Oxohexanoyl-[acp] <=> (3R)-3-Hydroxyhexanoyl-[acyl-carrier protein]. (3R)-3-Hydroxyhexanoyl-[acyl-carrier protein] + NADP+ <=> 3-Oxohexanoyl-[acp] + NADPH + H+ (R04953, EC 1.1.1.100). Catalysed by 3-oxoacyl-[acyl-carrier protein] reductase: E1742_00135, fabG, E1742_13960, E1742_23205.
Step 7: (3R)-3-Hydroxyhexanoyl-[acyl-carrier protein] <=> trans-Hex-2-enoyl-[acp]. (3R)-3-Hydroxyhexanoyl-[acyl-carrier protein] <=> trans-Hex-2-enoyl-[acp] + H2O (R04954, EC 4.2.1.59). Catalysed by 3-hydroxyacyl-[acyl-carrier-protein] dehydratase: fabZ, E1742_21155.
Step 8: trans-Hex-2-enoyl-[acp] <=> Hexanoyl-[acp]. Hexanoyl-[acp] + NAD+ <=> trans-Hex-2-enoyl-[acp] + NADH + H+ (R04955, EC 1.3.1.9). Catalysed by enoyl-[acyl-carrier protein] reductase I: fabI. Alternatively: Hexanoyl-[acp] + NADP+ <=> trans-Hex-2-enoyl-[acp] + NADPH + H+ (R04956, EC 1.3.1.10). Catalysed by enoyl-[acyl-carrier protein] reductase I: fabI.
Step 9: Hexanoyl-[acp] + Malonyl-[acyl-carrier protein] <=> 3-Oxooctanoyl-[acp]. Hexanoyl-[acp] + Malonyl-[acyl-carrier protein] <=> 3-Oxooctanoyl-[acp] + CO2 + Acyl-carrier protein (R04957, EC 2.3.1.179, 2.3.1.41). Catalysed by 3-oxoacyl-[acyl-carrier-protein] synthase I: E1742_21165; 3-oxoacyl-[acyl-carrier-protein] synthase II: fabF.
Step 10: 3-Oxooctanoyl-[acp] <=> (3R)-3-Hydroxyoctanoyl-[acyl-carrier protein]. (3R)-3-Hydroxyoctanoyl-[acyl-carrier protein] + NADP+ <=> 3-Oxooctanoyl-[acp] + NADPH + H+ (R04536, EC 1.1.1.100). Catalysed by 3-oxoacyl-[acyl-carrier protein] reductase: E1742_00135, fabG, E1742_13960, E1742_23205.
Step 11: (3R)-3-Hydroxyoctanoyl-[acyl-carrier protein] <=> trans-Oct-2-enoyl-[acp]. (3R)-3-Hydroxyoctanoyl-[acyl-carrier protein] <=> trans-Oct-2-enoyl-[acp] + H2O (R04537, EC 4.2.1.59). Catalysed by 3-hydroxyacyl-[acyl-carrier-protein] dehydratase: fabZ, E1742_21155.
Step 12: trans-Oct-2-enoyl-[acp] <=> Octanoyl-[acp]. Octanoyl-[acp] + NAD+ <=> trans-Oct-2-enoyl-[acp] + NADH + H+ (R04958, EC 1.3.1.9). Catalysed by enoyl-[acyl-carrier protein] reductase I: fabI. Alternatively: Octanoyl-[acp] + NADP+ <=> trans-Oct-2-enoyl-[acp] + NADPH + H+ (R04959, EC 1.3.1.10). Catalysed by enoyl-[acyl-carrier protein] reductase I: fabI.
Step 13: Octanoyl-[acp] + Malonyl-[acyl-carrier protein] <=> 3-Oxodecanoyl-[acp]. Octanoyl-[acp] + Malonyl-[acyl-carrier protein] <=> 3-Oxodecanoyl-[acp] + CO2 + Acyl-carrier protein (R04960, EC 2.3.1.179, 2.3.1.41). Catalysed by 3-oxoacyl-[acyl-carrier-protein] synthase I: E1742_21165; 3-oxoacyl-[acyl-carrier-protein] synthase II: fabF.
Step 14: 3-Oxodecanoyl-[acp] <=> (3R)-3-Hydroxydecanoyl-[acyl-carrier protein]. (3R)-3-Hydroxydecanoyl-[acyl-carrier protein] + NADP+ <=> 3-Oxodecanoyl-[acp] + NADPH (R04534, EC 1.1.1.100). Catalysed by 3-oxoacyl-[acyl-carrier protein] reductase: E1742_00135, fabG, E1742_13960, E1742_23205.
Step 15: (3R)-3-Hydroxydecanoyl-[acyl-carrier protein] <=> trans-Dec-2-enoyl-[acp]. (3R)-3-Hydroxydecanoyl-[acyl-carrier protein] <=> trans-Dec-2-enoyl-[acp] + H2O (R04535, EC 4.2.1.59). Catalysed by 3-hydroxyacyl-[acyl-carrier-protein] dehydratase: fabZ, E1742_21155.
Step 16: trans-Dec-2-enoyl-[acp] <=> Decanoyl-[acp]. Decanoyl-[acp] + NAD+ <=> trans-Dec-2-enoyl-[acp] + NADH + H+ (R04961, EC 1.3.1.9). Catalysed by enoyl-[acyl-carrier protein] reductase I: fabI. Alternatively: Decanoyl-[acp] + NADP+ <=> trans-Dec-2-enoyl-[acp] + NADPH + H+ (R04962, EC 1.3.1.10). Catalysed by enoyl-[acyl-carrier protein] reductase I: fabI.
Step 17: Decanoyl-[acp] + Malonyl-[acyl-carrier protein] <=> 3-Oxododecanoyl-[acp]. Decanoyl-[acp] + Malonyl-[acyl-carrier protein] <=> 3-Oxododecanoyl-[acp] + CO2 + Acyl-carrier protein (R04963, EC 2.3.1.179, 2.3.1.41). Catalysed by 3-oxoacyl-[acyl-carrier-protein] synthase I: E1742_21165; 3-oxoacyl-[acyl-carrier-protein] synthase II: fabF.
Step 18: 3-Oxododecanoyl-[acp] <=> (3R)-3-Hydroxydodecanoyl-[acyl-carrier protein]. (3R)-3-Hydroxydodecanoyl-[acyl-carrier protein] + NADP+ <=> 3-Oxododecanoyl-[acp] + NADPH + H+ (R04964, EC 1.1.1.100). Catalysed by 3-oxoacyl-[acyl-carrier protein] reductase: E1742_00135, fabG, E1742_13960, E1742_23205.
Step 19: (3R)-3-Hydroxydodecanoyl-[acyl-carrier protein] <=> trans-Dodec-2-enoyl-[acp]. (3R)-3-Hydroxydodecanoyl-[acyl-carrier protein] <=> trans-Dodec-2-enoyl-[acp] + H2O (R04965, EC 4.2.1.59). Catalysed by 3-hydroxyacyl-[acyl-carrier-protein] dehydratase: fabZ, E1742_21155.
Step 20: trans-Dodec-2-enoyl-[acp] <=> Dodecanoyl-[acyl-carrier protein]. Dodecanoyl-[acyl-carrier protein] + NAD+ <=> trans-Dodec-2-enoyl-[acp] + NADH + H+ (R04724, EC 1.3.1.9). Catalysed by enoyl-[acyl-carrier protein] reductase I: fabI. Alternatively: Dodecanoyl-[acyl-carrier protein] + NADP+ <=> trans-Dodec-2-enoyl-[acp] + NADPH + H+ (R04725, EC 1.3.1.10). Catalysed by enoyl-[acyl-carrier protein] reductase I: fabI.
Step 21: Dodecanoyl-[acyl-carrier protein] + Malonyl-[acyl-carrier protein] <=> 3-Oxotetradecanoyl-[acp]. Dodecanoyl-[acyl-carrier protein] + Malonyl-[acyl-carrier protein] <=> 3-Oxotetradecanoyl-[acp] + CO2 + Acyl-carrier protein (R04726, EC 2.3.1.179, 2.3.1.41). Catalysed by 3-oxoacyl-[acyl-carrier-protein] synthase I: E1742_21165; 3-oxoacyl-[acyl-carrier-protein] synthase II: fabF.
Step 22: 3-Oxotetradecanoyl-[acp] <=> (3R)-3-Hydroxytetradecanoyl-[acyl-carrier protein]. (3R)-3-Hydroxytetradecanoyl-[acyl-carrier protein] + NADP+ <=> 3-Oxotetradecanoyl-[acp] + NADPH + H+ (R04566, EC 1.1.1.100). Catalysed by 3-oxoacyl-[acyl-carrier protein] reductase: E1742_00135, fabG, E1742_13960, E1742_23205.
Step 23: (3R)-3-Hydroxytetradecanoyl-[acyl-carrier protein] <=> trans-Tetradec-2-enoyl-[acp]. (3R)-3-Hydroxytetradecanoyl-[acyl-carrier protein] <=> trans-Tetradec-2-enoyl-[acp] + H2O (R04568, EC 4.2.1.59). Catalysed by 3-hydroxyacyl-[acyl-carrier-protein] dehydratase: fabZ, E1742_21155.
Step 24: trans-Tetradec-2-enoyl-[acp] <=> Tetradecanoyl-[acp]. Tetradecanoyl-[acp] + NAD+ <=> trans-Tetradec-2-enoyl-[acp] + NADH + H+ (R04966, EC 1.3.1.9). Catalysed by enoyl-[acyl-carrier protein] reductase I: fabI. Alternatively: Tetradecanoyl-[acp] + NADP+ <=> trans-Tetradec-2-enoyl-[acp] + NADPH + H+ (R04967, EC 1.3.1.10). Catalysed by enoyl-[acyl-carrier protein] reductase I: fabI.
Step 25: Tetradecanoyl-[acp] + Malonyl-[acyl-carrier protein] <=> 3-Oxohexadecanoyl-[acp]. Tetradecanoyl-[acp] + Malonyl-[acyl-carrier protein] <=> 3-Oxohexadecanoyl-[acp] + CO2 + Acyl-carrier protein (R04968, EC 2.3.1.179, 2.3.1.41). Catalysed by 3-oxoacyl-[acyl-carrier-protein] synthase I: E1742_21165; 3-oxoacyl-[acyl-carrier-protein] synthase II: fabF.
Step 26: 3-Oxohexadecanoyl-[acp] <=> (3R)-3-Hydroxypalmitoyl-[acyl-carrier protein]. (3R)-3-Hydroxypalmitoyl-[acyl-carrier protein] + NADP+ <=> 3-Oxohexadecanoyl-[acp] + NADPH + H+ (R04543, EC 1.1.1.100). Catalysed by 3-oxoacyl-[acyl-carrier protein] reductase: E1742_00135, fabG, E1742_13960, E1742_23205.
Step 27: (3R)-3-Hydroxypalmitoyl-[acyl-carrier protein] <=> trans-Hexadec-2-enoyl-[acp]. (3R)-3-Hydroxypalmitoyl-[acyl-carrier protein] <=> trans-Hexadec-2-enoyl-[acp] + H2O (R04544, EC 4.2.1.59). Catalysed by 3-hydroxyacyl-[acyl-carrier-protein] dehydratase: fabZ, E1742_21155.
Step 28: trans-Hexadec-2-enoyl-[acp] <=> Hexadecanoyl-[acp]. Hexadecanoyl-[acp] + NAD+ <=> trans-Hexadec-2-enoyl-[acp] + NADH + H+ (R04969, EC 1.3.1.9). Catalysed by enoyl-[acyl-carrier protein] reductase I: fabI. Alternatively: Hexadecanoyl-[acp] + NADP+ <=> trans-Hexadec-2-enoyl-[acp] + NADPH + H+ (R04970, EC 1.3.1.10). Catalysed by enoyl-[acyl-carrier protein] reductase I: fabI.

## Citrate cycle (TCA cycle, Krebs cycle) (module M00009, complete in this genome)
Step 1: Acetyl-CoA + Oxaloacetate <=> Citrate. Citrate + CoA <=> Acetyl-CoA + H2O + Oxaloacetate (R00351, EC 2.3.3.1, 2.3.3.5). Catalysed by citrate synthase: gltA (E1742_08395); 2-methylcitrate synthase: prpC (E1742_23660).
Step 2: Citrate <=> Isocitrate. Citrate <=> cis-Aconitate + H2O (R01325, EC 4.2.1.3). Catalysed by aconitate hydratase: acnA (E1742_08445). Then: Isocitrate <=> cis-Aconitate + H2O (R01900, EC 4.2.1.3). Catalysed by aconitate hydratase: acnA. Alternatively: Citrate <=> Isocitrate (R01324, EC 4.2.1.3). Catalysed by aconitate hydratase: acnA.
Step 3: Isocitrate <=> 2-Oxoglutarate. Isocitrate + NADP+ <=> Oxalosuccinate + NADPH + H+ (R01899, EC 1.1.1.42). Catalysed by isocitrate dehydrogenase: E1742_23580, E1742_23590. Then: Oxalosuccinate <=> 2-Oxoglutarate + CO2 (R00268, EC 1.1.1.42). Catalysed by isocitrate dehydrogenase: E1742_23580, E1742_23590. Alternatively: Isocitrate + NADP+ <=> 2-Oxoglutarate + CO2 + NADPH + H+ (R00267, EC 1.1.1.42). Catalysed by isocitrate dehydrogenase: E1742_23580, E1742_23590.
Step 4: 2-Oxoglutarate + Enzyme N6-(lipoyl)lysine => [Dihydrolipoyllysine-residue succinyltransferase] S-succinyldihydrolipoyllysine. 2-Oxoglutarate + Thiamin diphosphate <=> 3-Carboxy-1-hydroxypropyl-ThPP + CO2 (R00621, EC 1.2.4.2). Catalysed by 2-oxoglutarate dehydrogenase E1 component: E1742_08340. Then: 3-Carboxy-1-hydroxypropyl-ThPP + Enzyme N6-(lipoyl)lysine <=> [Dihydrolipoyllysine-residue succinyltransferase] S-succinyldihydrolipoyllysine + Thiamin diphosphate (R03316, EC 1.2.4.2). Catalysed by 2-oxoglutarate dehydrogenase E1 component: E1742_08340. Alternatively: 2-Oxoglutarate + Enzyme N6-(lipoyl)lysine <=> [Dihydrolipoyllysine-residue succinyltransferase] S-succinyldihydrolipoyllysine + CO2 (R01700, EC 1.2.4.2). Catalysed by 2-oxoglutarate dehydrogenase E1 component: E1742_08340.
Step 5: [Dihydrolipoyllysine-residue succinyltransferase] S-succinyldihydrolipoyllysine => Succinyl-CoA + Enzyme N6-(dihydrolipoyl)lysine. Succinyl-CoA + Enzyme N6-(dihydrolipoyl)lysine <=> CoA + [Dihydrolipoyllysine-residue succinyltransferase] S-succinyldihydrolipoyllysine (R02570, EC 2.3.1.61). Catalysed by 2-oxoglutarate dehydrogenase E2 component (dihydrolipoamide succinyltransferase): odhB (E1742_08335).
Step 6: Enzyme N6-(dihydrolipoyl)lysine <=> Enzyme N6-(lipoyl)lysine. Enzyme N6-(dihydrolipoyl)lysine + NAD+ <=> Enzyme N6-(lipoyl)lysine + NADH + H+ (R07618, EC 1.8.1.4). Catalysed by dihydrolipoyl dehydrogenase: lpdA (E1742_08325), lpdA (E1742_10605), E1742_16975.
Step 7: Succinyl-CoA <=> Succinate. ATP + Succinate + CoA <=> ADP + Orthophosphate + Succinyl-CoA (R00405, EC 6.2.1.5). Catalysed by succinyl-CoA synthetase alpha subunit: sucD (E1742_13425); succinyl-CoA synthetase beta subunit: sucC (E1742_13430). Alternatively: Succinyl-CoA + Acetate <=> Acetyl-CoA + Succinate (R10343, EC 2.8.3.18). Catalysed by succinyl-CoA:acetate CoA-transferase: E1742_08500.
Step 8: Succinate <=> Fumarate. Quinone + Succinate <=> Hydroquinone + Fumarate (R02164, EC 1.3.5.1). Catalysed by succinate dehydrogenase flavoprotein subunit: E1742_08410; succinate dehydrogenase iron-sulfur subunit: E1742_08405; succinate dehydrogenase cytochrome b subunit: sdhC (E1742_08420); succinate dehydrogenase membrane anchor subunit: sdhD (E1742_08415).
Step 9: Fumarate <=> (S)-Malate. (S)-Malate <=> Fumarate + H2O (R01082, EC 4.2.1.2). Catalysed by fumarate hydratase, class I: E1742_22225; fumarate hydratase, class II: fumC (E1742_22785).
Step 10: (S)-Malate <=> Oxaloacetate. (S)-Malate + NAD+ <=> Oxaloacetate + NADH + H+ (R00342, EC 1.1.1.37). Catalysed by malate dehydrogenase: E1742_08430. Alternatively: (S)-Malate + Quinone <=> Oxaloacetate + Hydroquinone (R00361, EC 1.1.5.4). Catalysed by malate dehydrogenase (quinone): mqo (E1742_19620).

## Tetrahydrofolate biosynthesis, GTP => THF (module M00126, complete in this genome)
Step 1: GTP <=> Formamidopyrimidine nucleoside triphosphate. GTP + H2O <=> Formamidopyrimidine nucleoside triphosphate (R00428, EC 3.5.4.16). Catalysed by GTP cyclohydrolase IA: folE (E1742_17375).
Step 2: Formamidopyrimidine nucleoside triphosphate <=> 2,5-Diaminopyrimidine nucleoside triphosphate. Formamidopyrimidine nucleoside triphosphate + H2O <=> 2,5-Diaminopyrimidine nucleoside triphosphate + Formate (R05046, EC 3.5.4.16). Catalysed by GTP cyclohydrolase IA: folE.
Step 3: 2,5-Diaminopyrimidine nucleoside triphosphate <=> 2,5-Diamino-6-(5'-triphosphoryl-3',4'-trihydroxy-2'-oxopentyl)-amino-4-oxopyrimidine (R05048, EC 3.5.4.16). Catalysed by GTP cyclohydrolase IA: folE.
Step 4: 2,5-Diamino-6-(5'-triphosphoryl-3',4'-trihydroxy-2'-oxopentyl)-amino-4-oxopyrimidine <=> 7,8-Dihydroneopterin 3'-triphosphate. 7,8-Dihydroneopterin 3'-triphosphate + H2O <=> 2,5-Diamino-6-(5'-triphosphoryl-3',4'-trihydroxy-2'-oxopentyl)-amino-4-oxopyrimidine (R04639, EC 3.5.4.16). Catalysed by GTP cyclohydrolase IA: folE.
Step 5: 7,8-Dihydroneopterin 3'-triphosphate <=> Dihydroneopterin phosphate. 7,8-Dihydroneopterin 3'-triphosphate + H2O <=> Dihydroneopterin phosphate + Diphosphate (R04638, EC 3.6.1.67). Catalysed by dihydroneopterin triphosphate diphosphatase: nudB (E1742_19065).
Step 6: Dihydroneopterin phosphate <=> 7,8-Dihydroneopterin. Reaction R04621. No gene is listed for this step.
  Alternative to steps 5-6: 7,8-Dihydroneopterin 3'-triphosphate <=> 7,8-Dihydroneopterin. 7,8-Dihydroneopterin 3'-triphosphate + 3 H2O <=> 7,8-Dihydroneopterin + 3 Orthophosphate (R04620, EC 3.1.3.1). Catalysed by alkaline phosphatase D: E1742_11075, E1742_14725, E1742_17035.
Step 7: 7,8-Dihydroneopterin <=> 6-(Hydroxymethyl)-7,8-dihydropterin. 7,8-Dihydroneopterin <=> Glycolaldehyde + 6-(Hydroxymethyl)-7,8-dihydropterin (R03504, EC 4.1.2.25). Catalysed by 7,8-dihydroneopterin aldolase/epimerase/oxygenase: E1742_18100.
Step 8: 6-(Hydroxymethyl)-7,8-dihydropterin <=> 6-Hydroxymethyl-7,8-dihydropterin diphosphate. ATP + 6-(Hydroxymethyl)-7,8-dihydropterin <=> AMP + 6-Hydroxymethyl-7,8-dihydropterin diphosphate (R03503, EC 2.7.6.3). Catalysed by 2-amino-4-hydroxy-6-hydroxymethyldihydropteridine diphosphokinase: folK (E1742_13560).
Step 9: From the product of step 7: 6-(Hydroxymethyl)-7,8-dihydropterin <=> Dihydropteroate. 6-(Hydroxymethyl)-7,8-dihydropterin + 4-Aminobenzoate <=> Dihydropteroate + H2O (R03066, EC 2.5.1.15). Catalysed by dihydropteroate synthase: folP (E1742_25705).
Step 10: From the product of step 8: 6-Hydroxymethyl-7,8-dihydropterin diphosphate <=> Dihydropteroate. 6-Hydroxymethyl-7,8-dihydropterin diphosphate + 4-Aminobenzoate <=> Diphosphate + Dihydropteroate (R03067, EC 2.5.1.15). Catalysed by dihydropteroate synthase: folP.
Step 11: Dihydropteroate <=> Dihydrofolate. ATP + Dihydropteroate + L-Glutamate <=> ADP + Orthophosphate + Dihydrofolate (R02237, EC 6.3.2.12, 6.3.2.17). Catalysed by dihydrofolate synthase / folylpolyglutamate synthase: folC (E1742_08890).
Step 12: Dihydrofolate <=> Tetrahydrofolate. Tetrahydrofolate + NAD+ <=> Dihydrofolate + NADH + H+ (R00936, EC 1.5.1.3). Catalysed by dihydrofolate reductase: E1742_02130. Alternatively: Tetrahydrofolate + NADP+ <=> Dihydrofolate + NADPH + H+ (R00939, EC 1.5.1.3). Catalysed by dihydrofolate reductase: E1742_02130.

## Valine/isoleucine biosynthesis, pyruvate => valine / 2-oxobutanoate => isoleucine (module M00019, complete in this genome)
Step 1: Pyruvate <=> (S)-2-Acetolactate. (S)-2-Acetolactate + CO2 <=> 2 Pyruvate (R00226, EC 2.2.1.6). Catalysed by acetolactate synthase I/II/III large subunit: E1742_07820, E1742_20955; acetolactate synthase I/III small subunit: ilvN (E1742_07815).
Step 2: (S)-2-Acetolactate <=> 3-Hydroxy-3-methyl-2-oxobutanoic acid (R05071, EC 1.1.1.86). Catalysed by ketol-acid reductoisomerase: ilvC (E1742_07810).
Step 3: 3-Hydroxy-3-methyl-2-oxobutanoic acid => (R)-2,3-Dihydroxy-3-methylbutanoate. (R)-2,3-Dihydroxy-3-methylbutanoate + NADP+ <=> 3-Hydroxy-3-methyl-2-oxobutanoic acid + NADPH + H+ (R04440, EC 1.1.1.86). Catalysed by ketol-acid reductoisomerase: ilvC.
  Alternative to steps 2-3: (S)-2-Acetolactate => (R)-2,3-Dihydroxy-3-methylbutanoate. (R)-2,3-Dihydroxy-3-methylbutanoate + NADP+ <=> (S)-2-Acetolactate + NADPH + H+ (R04439, EC 1.1.1.86). Catalysed by ketol-acid reductoisomerase: ilvC.
Step 4: (R)-2,3-Dihydroxy-3-methylbutanoate <=> 3-Methyl-2-oxobutanoic acid. (R)-2,3-Dihydroxy-3-methylbutanoate <=> 3-Methyl-2-oxobutanoic acid + H2O (R04441, EC 4.2.1.9). Catalysed by dihydroxy-acid dehydratase: ilvD (E1742_10670).
Step 5: 3-Methyl-2-oxobutanoic acid <=> L-Valine. L-Valine + 2-Oxoglutarate <=> 3-Methyl-2-oxobutanoic acid + L-Glutamate (R01214, EC 2.6.1.42). Catalysed by branched-chain amino acid aminotransferase: E1742_24640.
Step 6: New starting compound: 2-Oxobutanoate <=> (S)-2-Aceto-2-hydroxybutanoate. Pyruvate + 2-Oxobutanoate <=> (S)-2-Aceto-2-hydroxybutanoate + CO2 (R08648, EC 2.2.1.6). Catalysed by acetolactate synthase I/II/III large subunit: E1742_07820, E1742_20955; acetolactate synthase I/III small subunit: ilvN.
Step 7: (S)-2-Aceto-2-hydroxybutanoate <=> (R)-3-Hydroxy-3-methyl-2-oxopentanoate (R05069, EC 1.1.1.86). Catalysed by ketol-acid reductoisomerase: ilvC.
Step 8: (R)-3-Hydroxy-3-methyl-2-oxopentanoate => (R)-2,3-Dihydroxy-3-methylpentanoate. (R)-2,3-Dihydroxy-3-methylpentanoate + NADP+ <=> (R)-3-Hydroxy-3-methyl-2-oxopentanoate + NADPH + H+ (R05068, EC 1.1.1.86). Catalysed by ketol-acid reductoisomerase: ilvC.
Step 9: (R)-2,3-Dihydroxy-3-methylpentanoate <=> (S)-3-Methyl-2-oxopentanoic acid. (R)-2,3-Dihydroxy-3-methylpentanoate <=> (S)-3-Methyl-2-oxopentanoic acid + H2O (R05070, EC 4.2.1.9). Catalysed by dihydroxy-acid dehydratase: ilvD.
Step 10: (S)-3-Methyl-2-oxopentanoic acid <=> L-Isoleucine. L-Isoleucine + 2-Oxoglutarate <=> (S)-3-Methyl-2-oxopentanoic acid + L-Glutamate (R02199, EC 2.6.1.42). Catalysed by branched-chain amino acid aminotransferase: E1742_24640.

## De novo purine biosynthesis, PRPP + glutamine => IMP (module M00048, complete in this genome)
Step 1: 5-Phospho-alpha-D-ribose 1-diphosphate + L-Glutamine <=> 5-Phosphoribosylamine. 5-Phosphoribosylamine + Diphosphate + L-Glutamate <=> L-Glutamine + 5-Phospho-alpha-D-ribose 1-diphosphate + H2O (R01072, EC 2.4.2.14). Catalysed by amidophosphoribosyltransferase: purF (E1742_08875).
Step 2: 5-Phosphoribosylamine <=> 5'-Phosphoribosylglycinamide. ATP + 5-Phosphoribosylamine + Glycine <=> ADP + Orthophosphate + 5'-Phosphoribosylglycinamide (R04144, EC 6.3.4.13). Catalysed by phosphoribosylamine---glycine ligase: purD (E1742_11090).
Step 3: 5'-Phosphoribosylglycinamide <=> 5'-Phosphoribosyl-N-formylglycinamide. 10-Formyltetrahydrofolate + 5'-Phosphoribosylglycinamide <=> Tetrahydrofolate + 5'-Phosphoribosyl-N-formylglycinamide (R04325, EC 2.1.2.2). Catalysed by phosphoribosylglycinamide formyltransferase 1: E1742_10400.
Step 4: 5'-Phosphoribosyl-N-formylglycinamide <=> 2-(Formamido)-N1-(5'-phosphoribosyl)acetamidine. ATP + 5'-Phosphoribosyl-N-formylglycinamide + L-Glutamine + H2O <=> ADP + Orthophosphate + 2-(Formamido)-N1-(5'-phosphoribosyl)acetamidine + L-Glutamate (R04463, EC 6.3.5.3). Catalysed by phosphoribosylformylglycinamidine synthase: purL (E1742_03120).
Step 5: 2-(Formamido)-N1-(5'-phosphoribosyl)acetamidine <=> Aminoimidazole ribotide. ATP + 2-(Formamido)-N1-(5'-phosphoribosyl)acetamidine <=> ADP + Orthophosphate + Aminoimidazole ribotide (R04208, EC 6.3.3.1). Catalysed by phosphoribosylformylglycinamidine cyclo-ligase: purM (E1742_13540).
Step 6: Aminoimidazole ribotide <=> 5-Carboxyamino-1-(5-phospho-D-ribosyl)imidazole. ATP + Aminoimidazole ribotide + HCO3- <=> ADP + Orthophosphate + 5-Carboxyamino-1-(5-phospho-D-ribosyl)imidazole (R07404, EC 6.3.4.18). Catalysed by 5-(carboxyamino)imidazole ribonucleotide synthase: E1742_13335.
Step 7: 5-Carboxyamino-1-(5-phospho-D-ribosyl)imidazole <=> 1-(5-Phospho-D-ribosyl)-5-amino-4-imidazolecarboxylate (R07405, EC 5.4.99.18). Catalysed by 5-(carboxyamino)imidazole ribonucleotide mutase: purE (E1742_13340).
Step 8: 1-(5-Phospho-D-ribosyl)-5-amino-4-imidazolecarboxylate <=> 1-(5'-Phosphoribosyl)-5-amino-4-(N-succinocarboxamide)-imidazole. ATP + 1-(5-Phospho-D-ribosyl)-5-amino-4-imidazolecarboxylate + L-Aspartate <=> ADP + Orthophosphate + 1-(5'-Phosphoribosyl)-5-amino-4-(N-succinocarboxamide)-imidazole (R04591, EC 6.3.2.6). Catalysed by phosphoribosylaminoimidazole-succinocarboxamide synthase: E1742_13345.
Step 9: 1-(5'-Phosphoribosyl)-5-amino-4-(N-succinocarboxamide)-imidazole <=> 1-(5'-Phosphoribosyl)-5-amino-4-imidazolecarboxamide. 1-(5'-Phosphoribosyl)-5-amino-4-(N-succinocarboxamide)-imidazole <=> Fumarate + 1-(5'-Phosphoribosyl)-5-amino-4-imidazolecarboxamide (R04559, EC 4.3.2.2). Catalysed by adenylosuccinate lyase: purB (E1742_14365).
Step 10: 1-(5'-Phosphoribosyl)-5-amino-4-imidazolecarboxamide <=> 1-(5'-Phosphoribosyl)-5-formamido-4-imidazolecarboxamide. 10-Formyltetrahydrofolate + 1-(5'-Phosphoribosyl)-5-amino-4-imidazolecarboxamide <=> Tetrahydrofolate + 1-(5'-Phosphoribosyl)-5-formamido-4-imidazolecarboxamide (R04560, EC 2.1.2.3). Catalysed by phosphoribosylaminoimidazolecarboxamide formyltransferase / IMP cyclohydrolase: purH (E1742_20390).
Step 11: 1-(5'-Phosphoribosyl)-5-formamido-4-imidazolecarboxamide <=> IMP. IMP + H2O <=> 1-(5'-Phosphoribosyl)-5-formamido-4-imidazolecarboxamide (R01127, EC 3.5.4.10). Catalysed by phosphoribosylaminoimidazolecarboxamide formyltransferase / IMP cyclohydrolase: purH.

## Heme biosynthesis, plants and bacteria, glutamate => heme (module M00121, complete in this genome)
Step 1: L-Glutamate <=> L-Glutamyl-tRNA(Glu). tRNA(Glu) + L-Glutamate + ATP <=> L-Glutamyl-tRNA(Glu) + Diphosphate + AMP (R05578, EC 6.1.1.17). Catalysed by glutamyl-tRNA synthetase: E1742_06890.
Step 2: L-Glutamyl-tRNA(Glu) <=> (S)-4-Amino-5-oxopentanoate. L-Glutamyl-tRNA(Glu) + NADPH + H+ <=> (S)-4-Amino-5-oxopentanoate + tRNA(Glu) + NADP+ (R04109, EC 1.2.1.70). Catalysed by glutamyl-tRNA reductase: E1742_15445.
Step 3: (S)-4-Amino-5-oxopentanoate <=> 5-Aminolevulinate. 5-Aminolevulinate <=> (S)-4-Amino-5-oxopentanoate (R02272, EC 5.4.3.8). Catalysed by glutamate-1-semialdehyde 2,1-aminomutase: hemL (E1742_12165).
Step 4: 5-Aminolevulinate <=> Porphobilinogen. 2 5-Aminolevulinate <=> Porphobilinogen + 2 H2O (R00036, EC 4.2.1.24). Catalysed by porphobilinogen synthase: hemB (E1742_18640).
Step 5: Porphobilinogen <=> Hydroxymethylbilane. 4 Porphobilinogen + H2O <=> Hydroxymethylbilane + 4 Ammonia (R00084, EC 2.5.1.61). Catalysed by hydroxymethylbilane synthase: hemC (E1742_25020).
Step 6: Hydroxymethylbilane <=> Uroporphyrinogen III. Hydroxymethylbilane <=> Uroporphyrinogen III + H2O (R03165, EC 4.2.1.75). Catalysed by uroporphyrinogen-III synthase: E1742_25025.
Step 7: Uroporphyrinogen III <=> Coproporphyrinogen III. Uroporphyrinogen III <=> Coproporphyrinogen III + 4 CO2 (R03197, EC 4.1.1.37). Catalysed by uroporphyrinogen decarboxylase: E1742_16955.
Step 8: Coproporphyrinogen III <=> Protoporphyrinogen IX. Coproporphyrinogen III + Oxygen <=> Protoporphyrinogen IX + 2 CO2 + 2 H2O (R03220, EC 1.3.3.3). Catalysed by coproporphyrinogen III oxidase: hemF (E1742_11095). Alternatively: Coproporphyrinogen III + 2 S-Adenosyl-L-methionine <=> Protoporphyrinogen IX + 2 CO2 + 2 L-Methionine + 2 5'-Deoxyadenosine (R06895, EC 1.3.98.3). Catalysed by oxygen-independent coproporphyrinogen III oxidase: hemN (E1742_16395).
Step 9: Protoporphyrinogen IX <=> Protoporphyrin. Protoporphyrinogen IX + 3 Acceptor <=> Protoporphyrin + 3 Reduced acceptor (R12605, EC 1.3.99.-). Catalysed by protoporphyrinogen IX oxidase: E1742_14080.
Step 10: Protoporphyrin <=> Heme. Protoporphyrin + Fe2+ <=> Heme + 2 H+ (R00310, EC 4.98.1.1). Catalysed by protoporphyrin/coproporphyrin ferrochelatase: E1742_13775.

## Glycolysis (Embden-Meyerhof pathway), glucose => pyruvate (module M00001, complete in this genome)
Step 1: alpha-D-Glucose <=> alpha-D-Glucose 6-phosphate. ATP + alpha-D-Glucose <=> ADP + alpha-D-Glucose 6-phosphate (R01786, EC 2.7.1.2). Catalysed by glucokinase: E1742_10755, E1742_22000.
Step 2: alpha-D-Glucose 6-phosphate <=> D-Fructose 6-phosphate (R13199, EC 5.3.1.9). Catalysed by glucose-6-phosphate isomerase: E1742_09530.
Step 3: D-Fructose 6-phosphate <=> D-Fructose 1,6-bisphosphate. ATP + D-Fructose 6-phosphate <=> ADP + D-Fructose 1,6-bisphosphate (R00756, EC 2.7.1.11). Catalysed by ATP-dependent phosphofructokinase / diphosphate-dependent phosphofructokinase: E1742_13525.
Step 4: D-Fructose 1,6-bisphosphate <=> Glycerone phosphate + D-Glyceraldehyde 3-phosphate (R01068, EC 4.1.2.13). Catalysed by fructose-bisphosphate aldolase, class II: E1742_13350.
Step 5: Glycerone phosphate <=> D-Glyceraldehyde 3-phosphate. D-Glyceraldehyde 3-phosphate <=> Glycerone phosphate (R01015, EC 5.3.1.1). Catalysed by triosephosphate isomerase (TIM): E1742_07665.
Step 6: D-Glyceraldehyde 3-phosphate <=> 3-Phospho-D-glyceroyl phosphate. D-Glyceraldehyde 3-phosphate + Orthophosphate + NAD+ <=> 3-Phospho-D-glyceroyl phosphate + NADH + H+ (R01061, EC 1.2.1.12). Catalysed by glyceraldehyde 3-phosphate dehydrogenase (phosphorylating): gap (E1742_21905).
Step 7: 3-Phospho-D-glyceroyl phosphate <=> 3-Phospho-D-glycerate. ATP + 3-Phospho-D-glycerate <=> ADP + 3-Phospho-D-glyceroyl phosphate (R01512, EC 2.7.2.3). Catalysed by phosphoglycerate kinase: E1742_13360.
Step 8: 3-Phospho-D-glycerate <=> 2-Phospho-D-glycerate. 2-Phospho-D-glycerate <=> 3-Phospho-D-glycerate (R01518, EC 5.4.2.11). Catalysed by 2,3-bisphosphoglycerate-dependent phosphoglycerate mutase: gpmA (E1742_17870); 2,3-bisphosphoglycerate-dependent phosphoglycerate mutase: E1742_20375.
Step 9: 2-Phospho-D-glycerate <=> Phosphoenolpyruvate. 2-Phospho-D-glycerate <=> Phosphoenolpyruvate + H2O (R00658, EC 4.2.1.11). Catalysed by enolase 1/2/3: E1742_09260.
Step 10: Phosphoenolpyruvate <=> Pyruvate. ATP + Pyruvate <=> ADP + Phosphoenolpyruvate (R00200, EC 2.7.1.40). Catalysed by pyruvate kinase: pyk (E1742_13355).

## Lysine biosynthesis, succinyl-DAP pathway, aspartate => lysine (module M00016, complete in this genome)
Step 1: L-Aspartate <=> 4-Phospho-L-aspartate. ATP + L-Aspartate <=> ADP + 4-Phospho-L-aspartate (R00480, EC 2.7.2.4). Catalysed by aspartate kinase: E1742_00025.
Step 2: 4-Phospho-L-aspartate <=> L-Aspartate 4-semialdehyde. L-Aspartate 4-semialdehyde + Orthophosphate + NADP+ <=> 4-Phospho-L-aspartate + NADPH + H+ (R02291, EC 1.2.1.11). Catalysed by aspartate-semialdehyde dehydrogenase: asd (E1742_08925).
Step 3: L-Aspartate 4-semialdehyde <=> (2S,4S)-4-Hydroxy-2,3,4,5-tetrahydrodipicolinate. L-Aspartate 4-semialdehyde + Pyruvate <=> (2S,4S)-4-Hydroxy-2,3,4,5-tetrahydrodipicolinate + H2O (R10147, EC 4.3.3.7). Catalysed by 4-hydroxy-tetrahydrodipicolinate synthase: E1742_09150.
Step 4: (2S,4S)-4-Hydroxy-2,3,4,5-tetrahydrodipicolinate <=> 2,3,4,5-Tetrahydrodipicolinate. 2,3,4,5-Tetrahydrodipicolinate + NAD+ + H2O <=> (2S,4S)-4-Hydroxy-2,3,4,5-tetrahydrodipicolinate + NADH + H+ (R04198, EC 1.17.1.8). Catalysed by 4-hydroxy-tetrahydrodipicolinate reductase: dapB (E1742_14145). Alternatively: 2,3,4,5-Tetrahydrodipicolinate + NADP+ + H2O <=> (2S,4S)-4-Hydroxy-2,3,4,5-tetrahydrodipicolinate + NADPH + H+ (R04199, EC 1.17.1.8). Catalysed by 4-hydroxy-tetrahydrodipicolinate reductase: dapB.
Step 5: 2,3,4,5-Tetrahydrodipicolinate <=> N-Succinyl-2-L-amino-6-oxoheptanedioate. Succinyl-CoA + 2,3,4,5-Tetrahydrodipicolinate + H2O <=> CoA + N-Succinyl-2-L-amino-6-oxoheptanedioate (R04365, EC 2.3.1.117). Catalysed by 2,3,4,5-tetrahydropyridine-2,6-dicarboxylate N-succinyltransferase: dapD (E1742_07220).
Step 6: N-Succinyl-2-L-amino-6-oxoheptanedioate <=> N-Succinyl-LL-2,6-diaminoheptanedioate. N-Succinyl-LL-2,6-diaminoheptanedioate + 2-Oxoglutarate <=> N-Succinyl-2-L-amino-6-oxoheptanedioate + L-Glutamate (R04475, EC 2.6.1.17). Catalysed by N-succinyldiaminopimelate aminotransferase: E1742_07215.
Step 7: N-Succinyl-LL-2,6-diaminoheptanedioate <=> LL-2,6-Diaminoheptanedioate. N-Succinyl-LL-2,6-diaminoheptanedioate + H2O <=> Succinate + LL-2,6-Diaminoheptanedioate (R02734, EC 3.5.1.18). Catalysed by succinyl-diaminopimelate desuccinylase: E1742_21575.
Step 8: LL-2,6-Diaminoheptanedioate <=> meso-2,6-Diaminoheptanedioate (R02735, EC 5.1.1.7). Catalysed by diaminopimelate epimerase: dapF (E1742_18000).
Step 9: meso-2,6-Diaminoheptanedioate <=> L-Lysine. meso-2,6-Diaminoheptanedioate <=> L-Lysine + CO2 (R00451, EC 4.1.1.20). Catalysed by diaminopimelate decarboxylase: E1742_15160, lysA (E1742_18675).

## Cobalamin biosynthesis, cobyrinate a,c-diamide => cobalamin (module M00122, complete in this genome)
Step 1: Cob(II)yrinate a,c diamide <=> Adenosyl cobyrinate a,c diamide. 2 ATP + 2 Cob(II)yrinate a,c diamide + [Reduced NADPH---hemoprotein reductase] <=> 2 Triphosphate + 2 Adenosyl cobyrinate a,c diamide + [Oxidized NADPH---hemoprotein reductase] (R12184, EC 2.5.1.17). Catalysed by cob(I)alamin adenosyltransferase: E1742_20595; cob(I)alamin adenosyltransferase: cobO (E1742_19795).
Step 2: Adenosyl cobyrinate a,c diamide <=> Adenosyl cobyrinate hexaamide. Adenosyl cobyrinate a,c diamide + 4 L-Glutamine + 4 ATP + 4 H2O <=> Adenosyl cobyrinate hexaamide + 4 L-Glutamate + 4 Orthophosphate + 4 ADP (R05225, EC 6.3.5.10). Catalysed by adenosylcobyric acid synthase: E1742_19765.
Step 3: Adenosyl cobyrinate hexaamide <=> Adenosyl cobinamide. ATP + Adenosyl cobyrinate hexaamide + (R)-1-Aminopropan-2-ol <=> ADP + Orthophosphate + Adenosyl cobinamide (R07302, EC 6.3.1.10). Catalysed by cobalamin biosynthesis protein CobC: E1742_19775; adenosylcobinamide-phosphate synthase: E1742_19780, E1742_22630.
